# Metabolic pathways - Aminobacter sp. Y103A (part 1 of 9)
KEGG pathway amis01100
Organism: Aminobacter sp. Y103A (Prokaryotes > Bacteria > Alphaproteobacteria > Aminobacter)
The steps and any description are KEGG's general ones. This genome's genes are matched to them by orthology.
Class: Pathway map

[Fatty acid biosynthesis, elongation (module M00083, complete in this genome)]
1) Acetyl-[acyl-carrier protein] + Malonyl-[acyl-carrier protein] <=> Acetoacetyl-[acp]. Acetyl-[acyl-carrier protein] + Malonyl-[acyl-carrier protein] <=> Acetoacetyl-[acp] + CO2 + Acyl-carrier protein (R04355, EC 2.3.1.179, 2.3.1.41). Catalysed by 3-oxoacyl-[acyl-carrier-protein] synthase I: Amn_07160, Amn_28340; 3-oxoacyl-[acyl-carrier-protein] synthase II: Amn_19400, Amn_33620, Amn_33630.
2) Acetoacetyl-[acp] <=> (3R)-3-Hydroxybutanoyl-[acyl-carrier protein]. (3R)-3-Hydroxybutanoyl-[acyl-carrier protein] + NADP+ <=> Acetoacetyl-[acp] + NADPH + H+ (R04533, EC 1.1.1.100). Catalysed by 3-oxoacyl-[acyl-carrier protein] reductase: Amn_14030, Amn_19380, Amn_25720, Amn_26950, Amn_28130, Amn_38030, Amn_pb01210.
3) (3R)-3-Hydroxybutanoyl-[acyl-carrier protein] <=> But-2-enoyl-[acyl-carrier protein]. (3R)-3-Hydroxybutanoyl-[acyl-carrier protein] <=> But-2-enoyl-[acyl-carrier protein] + H2O (R04428, EC 4.2.1.59). Catalysed by 3-hydroxyacyl-[acyl-carrier protein] dehydratase / trans-2-decenoyl-[acyl-carrier protein] isomerase: Amn_07170.
4) But-2-enoyl-[acyl-carrier protein] <=> Butyryl-[acp]. Butyryl-[acp] + NAD+ <=> But-2-enoyl-[acyl-carrier protein] + NADH + H+ (R04429, EC 1.3.1.9). Catalysed by enoyl-[acyl-carrier protein] reductase I: Amn_07150, Amn_15940. Alternatively: Butyryl-[acp] + NADP+ <=> But-2-enoyl-[acyl-carrier protein] + NADPH + H+ (R04430, EC 1.3.1.10). Catalysed by enoyl-[acyl-carrier protein] reductase I: Amn_07150, Amn_15940.
5) Butyryl-[acp] + Malonyl-[acyl-carrier protein] <=> 3-Oxohexanoyl-[acp]. Butyryl-[acp] + Malonyl-[acyl-carrier protein] <=> 3-Oxohexanoyl-[acp] + CO2 + Acyl-carrier protein (R04952, EC 2.3.1.179, 2.3.1.41). Catalysed by 3-oxoacyl-[acyl-carrier-protein] synthase I: Amn_07160, Amn_28340; 3-oxoacyl-[acyl-carrier-protein] synthase II: Amn_19400, Amn_33620, Amn_33630.
6) 3-Oxohexanoyl-[acp] <=> (3R)-3-Hydroxyhexanoyl-[acyl-carrier protein]. (3R)-3-Hydroxyhexanoyl-[acyl-carrier protein] + NADP+ <=> 3-Oxohexanoyl-[acp] + NADPH + H+ (R04953, EC 1.1.1.100). Catalysed by 3-oxoacyl-[acyl-carrier protein] reductase: Amn_14030, Amn_19380, Amn_25720, Amn_26950, Amn_28130, Amn_38030, Amn_pb01210.
7) (3R)-3-Hydroxyhexanoyl-[acyl-carrier protein] <=> trans-Hex-2-enoyl-[acp]. (3R)-3-Hydroxyhexanoyl-[acyl-carrier protein] <=> trans-Hex-2-enoyl-[acp] + H2O (R04954, EC 4.2.1.59). Catalysed by 3-hydroxyacyl-[acyl-carrier protein] dehydratase / trans-2-decenoyl-[acyl-carrier protein] isomerase: Amn_07170.
8) trans-Hex-2-enoyl-[acp] <=> Hexanoyl-[acp]. Hexanoyl-[acp] + NAD+ <=> trans-Hex-2-enoyl-[acp] + NADH + H+ (R04955, EC 1.3.1.9). Catalysed by enoyl-[acyl-carrier protein] reductase I: Amn_07150, Amn_15940. Alternatively: Hexanoyl-[acp] + NADP+ <=> trans-Hex-2-enoyl-[acp] + NADPH + H+ (R04956, EC 1.3.1.10). Catalysed by enoyl-[acyl-carrier protein] reductase I: Amn_07150, Amn_15940.
9) Hexanoyl-[acp] + Malonyl-[acyl-carrier protein] <=> 3-Oxooctanoyl-[acp]. Hexanoyl-[acp] + Malonyl-[acyl-carrier protein] <=> 3-Oxooctanoyl-[acp] + CO2 + Acyl-carrier protein (R04957, EC 2.3.1.179, 2.3.1.41). Catalysed by 3-oxoacyl-[acyl-carrier-protein] synthase I: Amn_07160, Amn_28340; 3-oxoacyl-[acyl-carrier-protein] synthase II: Amn_19400, Amn_33620, Amn_33630.
10) 3-Oxooctanoyl-[acp] <=> (3R)-3-Hydroxyoctanoyl-[acyl-carrier protein]. (3R)-3-Hydroxyoctanoyl-[acyl-carrier protein] + NADP+ <=> 3-Oxooctanoyl-[acp] + NADPH + H+ (R04536, EC 1.1.1.100). Catalysed by 3-oxoacyl-[acyl-carrier protein] reductase: Amn_14030, Amn_19380, Amn_25720, Amn_26950, Amn_28130, Amn_38030, Amn_pb01210.
11) (3R)-3-Hydroxyoctanoyl-[acyl-carrier protein] <=> trans-Oct-2-enoyl-[acp]. (3R)-3-Hydroxyoctanoyl-[acyl-carrier protein] <=> trans-Oct-2-enoyl-[acp] + H2O (R04537, EC 4.2.1.59). Catalysed by 3-hydroxyacyl-[acyl-carrier protein] dehydratase / trans-2-decenoyl-[acyl-carrier protein] isomerase: Amn_07170.
12) trans-Oct-2-enoyl-[acp] <=> Octanoyl-[acp]. Octanoyl-[acp] + NAD+ <=> trans-Oct-2-enoyl-[acp] + NADH + H+ (R04958, EC 1.3.1.9). Catalysed by enoyl-[acyl-carrier protein] reductase I: Amn_07150, Amn_15940. Alternatively: Octanoyl-[acp] + NADP+ <=> trans-Oct-2-enoyl-[acp] + NADPH + H+ (R04959, EC 1.3.1.10). Catalysed by enoyl-[acyl-carrier protein] reductase I: Amn_07150, Amn_15940.
13) Octanoyl-[acp] + Malonyl-[acyl-carrier protein] <=> 3-Oxodecanoyl-[acp]. Octanoyl-[acp] + Malonyl-[acyl-carrier protein] <=> 3-Oxodecanoyl-[acp] + CO2 + Acyl-carrier protein (R04960, EC 2.3.1.179, 2.3.1.41). Catalysed by 3-oxoacyl-[acyl-carrier-protein] synthase I: Amn_07160, Amn_28340; 3-oxoacyl-[acyl-carrier-protein] synthase II: Amn_19400, Amn_33620, Amn_33630.
14) 3-Oxodecanoyl-[acp] <=> (3R)-3-Hydroxydecanoyl-[acyl-carrier protein]. (3R)-3-Hydroxydecanoyl-[acyl-carrier protein] + NADP+ <=> 3-Oxodecanoyl-[acp] + NADPH (R04534, EC 1.1.1.100). Catalysed by 3-oxoacyl-[acyl-carrier protein] reductase: Amn_14030, Amn_19380, Amn_25720, Amn_26950, Amn_28130, Amn_38030, Amn_pb01210.
15) (3R)-3-Hydroxydecanoyl-[acyl-carrier protein] <=> trans-Dec-2-enoyl-[acp]. (3R)-3-Hydroxydecanoyl-[acyl-carrier protein] <=> trans-Dec-2-enoyl-[acp] + H2O (R04535, EC 4.2.1.59). Catalysed by 3-hydroxyacyl-[acyl-carrier protein] dehydratase / trans-2-decenoyl-[acyl-carrier protein] isomerase: Amn_07170.
16) trans-Dec-2-enoyl-[acp] <=> Decanoyl-[acp]. Decanoyl-[acp] + NAD+ <=> trans-Dec-2-enoyl-[acp] + NADH + H+ (R04961, EC 1.3.1.9). Catalysed by enoyl-[acyl-carrier protein] reductase I: Amn_07150, Amn_15940. Alternatively: Decanoyl-[acp] + NADP+ <=> trans-Dec-2-enoyl-[acp] + NADPH + H+ (R04962, EC 1.3.1.10). Catalysed by enoyl-[acyl-carrier protein] reductase I: Amn_07150, Amn_15940.
17) Decanoyl-[acp] + Malonyl-[acyl-carrier protein] <=> 3-Oxododecanoyl-[acp]. Decanoyl-[acp] + Malonyl-[acyl-carrier protein] <=> 3-Oxododecanoyl-[acp] + CO2 + Acyl-carrier protein (R04963, EC 2.3.1.179, 2.3.1.41). Catalysed by 3-oxoacyl-[acyl-carrier-protein] synthase I: Amn_07160, Amn_28340; 3-oxoacyl-[acyl-carrier-protein] synthase II: Amn_19400, Amn_33620, Amn_33630.
18) 3-Oxododecanoyl-[acp] <=> (3R)-3-Hydroxydodecanoyl-[acyl-carrier protein]. (3R)-3-Hydroxydodecanoyl-[acyl-carrier protein] + NADP+ <=> 3-Oxododecanoyl-[acp] + NADPH + H+ (R04964, EC 1.1.1.100). Catalysed by 3-oxoacyl-[acyl-carrier protein] reductase: Amn_14030, Amn_19380, Amn_25720, Amn_26950, Amn_28130, Amn_38030, Amn_pb01210.
19) (3R)-3-Hydroxydodecanoyl-[acyl-carrier protein] <=> trans-Dodec-2-enoyl-[acp]. (3R)-3-Hydroxydodecanoyl-[acyl-carrier protein] <=> trans-Dodec-2-enoyl-[acp] + H2O (R04965, EC 4.2.1.59). Catalysed by 3-hydroxyacyl-[acyl-carrier protein] dehydratase / trans-2-decenoyl-[acyl-carrier protein] isomerase: Amn_07170.
20) trans-Dodec-2-enoyl-[acp] <=> Dodecanoyl-[acyl-carrier protein]. Dodecanoyl-[acyl-carrier protein] + NAD+ <=> trans-Dodec-2-enoyl-[acp] + NADH + H+ (R04724, EC 1.3.1.9). Catalysed by enoyl-[acyl-carrier protein] reductase I: Amn_07150, Amn_15940. Alternatively: Dodecanoyl-[acyl-carrier protein] + NADP+ <=> trans-Dodec-2-enoyl-[acp] + NADPH + H+ (R04725, EC 1.3.1.10). Catalysed by enoyl-[acyl-carrier protein] reductase I: Amn_07150, Amn_15940.
21) Dodecanoyl-[acyl-carrier protein] + Malonyl-[acyl-carrier protein] <=> 3-Oxotetradecanoyl-[acp]. Dodecanoyl-[acyl-carrier protein] + Malonyl-[acyl-carrier protein] <=> 3-Oxotetradecanoyl-[acp] + CO2 + Acyl-carrier protein (R04726, EC 2.3.1.179, 2.3.1.41). Catalysed by 3-oxoacyl-[acyl-carrier-protein] synthase I: Amn_07160, Amn_28340; 3-oxoacyl-[acyl-carrier-protein] synthase II: Amn_19400, Amn_33620, Amn_33630.
22) 3-Oxotetradecanoyl-[acp] <=> (3R)-3-Hydroxytetradecanoyl-[acyl-carrier protein]. (3R)-3-Hydroxytetradecanoyl-[acyl-carrier protein] + NADP+ <=> 3-Oxotetradecanoyl-[acp] + NADPH + H+ (R04566, EC 1.1.1.100). Catalysed by 3-oxoacyl-[acyl-carrier protein] reductase: Amn_14030, Amn_19380, Amn_25720, Amn_26950, Amn_28130, Amn_38030, Amn_pb01210.
23) (3R)-3-Hydroxytetradecanoyl-[acyl-carrier protein] <=> trans-Tetradec-2-enoyl-[acp]. (3R)-3-Hydroxytetradecanoyl-[acyl-carrier protein] <=> trans-Tetradec-2-enoyl-[acp] + H2O (R04568, EC 4.2.1.59). Catalysed by 3-hydroxyacyl-[acyl-carrier protein] dehydratase / trans-2-decenoyl-[acyl-carrier protein] isomerase: Amn_07170.
24) trans-Tetradec-2-enoyl-[acp] <=> Tetradecanoyl-[acp]. Tetradecanoyl-[acp] + NAD+ <=> trans-Tetradec-2-enoyl-[acp] + NADH + H+ (R04966, EC 1.3.1.9). Catalysed by enoyl-[acyl-carrier protein] reductase I: Amn_07150, Amn_15940. Alternatively: Tetradecanoyl-[acp] + NADP+ <=> trans-Tetradec-2-enoyl-[acp] + NADPH + H+ (R04967, EC 1.3.1.10). Catalysed by enoyl-[acyl-carrier protein] reductase I: Amn_07150, Amn_15940.
25) Tetradecanoyl-[acp] + Malonyl-[acyl-carrier protein] <=> 3-Oxohexadecanoyl-[acp]. Tetradecanoyl-[acp] + Malonyl-[acyl-carrier protein] <=> 3-Oxohexadecanoyl-[acp] + CO2 + Acyl-carrier protein (R04968, EC 2.3.1.179, 2.3.1.41). Catalysed by 3-oxoacyl-[acyl-carrier-protein] synthase I: Amn_07160, Amn_28340; 3-oxoacyl-[acyl-carrier-protein] synthase II: Amn_19400, Amn_33620, Amn_33630.
26) 3-Oxohexadecanoyl-[acp] <=> (3R)-3-Hydroxypalmitoyl-[acyl-carrier protein]. (3R)-3-Hydroxypalmitoyl-[acyl-carrier protein] + NADP+ <=> 3-Oxohexadecanoyl-[acp] + NADPH + H+ (R04543, EC 1.1.1.100). Catalysed by 3-oxoacyl-[acyl-carrier protein] reductase: Amn_14030, Amn_19380, Amn_25720, Amn_26950, Amn_28130, Amn_38030, Amn_pb01210.
27) (3R)-3-Hydroxypalmitoyl-[acyl-carrier protein] <=> trans-Hexadec-2-enoyl-[acp]. (3R)-3-Hydroxypalmitoyl-[acyl-carrier protein] <=> trans-Hexadec-2-enoyl-[acp] + H2O (R04544, EC 4.2.1.59). Catalysed by 3-hydroxyacyl-[acyl-carrier protein] dehydratase / trans-2-decenoyl-[acyl-carrier protein] isomerase: Amn_07170.
28) trans-Hexadec-2-enoyl-[acp] <=> Hexadecanoyl-[acp]. Hexadecanoyl-[acp] + NAD+ <=> trans-Hexadec-2-enoyl-[acp] + NADH + H+ (R04969, EC 1.3.1.9). Catalysed by enoyl-[acyl-carrier protein] reductase I: Amn_07150, Amn_15940. Alternatively: Hexadecanoyl-[acp] + NADP+ <=> trans-Hexadec-2-enoyl-[acp] + NADPH + H+ (R04970, EC 1.3.1.10). Catalysed by enoyl-[acyl-carrier protein] reductase I: Amn_07150, Amn_15940.

[beta-Oxidation (module M00087, complete in this genome)]
1) Palmitoyl-CoA <=> trans-Hexadec-2-enoyl-CoA. Palmitoyl-CoA + FAD <=> trans-Hexadec-2-enoyl-CoA + FADH2 (R01279, EC 1.3.8.7, 1.3.8.8, 1.3.99.-). Catalysed by acyl-CoA dehydrogenase: Amn_27950, Amn_44490, Amn_pa02280; long-chain-acyl-CoA dehydrogenase: Amn_09060; acyl-CoA dehydrogenase: Amn_pb00390.
2) trans-Hexadec-2-enoyl-CoA <=> (S)-3-Hydroxyhexadecanoyl-CoA. (S)-3-Hydroxyhexadecanoyl-CoA <=> trans-Hexadec-2-enoyl-CoA + H2O (R04738, EC 4.2.1.17). Catalysed by enoyl-CoA hydratase: Amn_07290; 3-hydroxyacyl-CoA dehydrogenase / enoyl-CoA hydratase / 3-hydroxybutyryl-CoA epimerase: Amn_09080.
3) (S)-3-Hydroxyhexadecanoyl-CoA <=> 3-Oxopalmitoyl-CoA. (S)-3-Hydroxyhexadecanoyl-CoA + NAD+ <=> 3-Oxopalmitoyl-CoA + NADH + H+ (R04737, EC 1.1.1.35). Catalysed by 3-hydroxyacyl-CoA dehydrogenase / enoyl-CoA hydratase / 3-hydroxybutyryl-CoA epimerase: Amn_09080; 3-hydroxyacyl-CoA dehydrogenase: Amn_27920, Amn_pa02250.
4) 3-Oxopalmitoyl-CoA <=> Tetradecanoyl-CoA + Acetyl-CoA. Reaction R03991. No gene is listed for this step.
5) Tetradecanoyl-CoA <=> trans-Tetradec-2-enoyl-CoA. Tetradecanoyl-CoA + FAD <=> trans-Tetradec-2-enoyl-CoA + FADH2 (R03990, EC 1.3.8.7, 1.3.8.8, 1.3.99.-). Catalysed by acyl-CoA dehydrogenase: Amn_27950, Amn_44490, Amn_pa02280; long-chain-acyl-CoA dehydrogenase: Amn_09060; acyl-CoA dehydrogenase: Amn_pb00390.
6) trans-Tetradec-2-enoyl-CoA <=> (S)-3-Hydroxytetradecanoyl-CoA. (S)-3-Hydroxytetradecanoyl-CoA <=> trans-Tetradec-2-enoyl-CoA + H2O (R04740, EC 4.2.1.17). Catalysed by enoyl-CoA hydratase: Amn_07290; 3-hydroxyacyl-CoA dehydrogenase / enoyl-CoA hydratase / 3-hydroxybutyryl-CoA epimerase: Amn_09080.
7) (S)-3-Hydroxytetradecanoyl-CoA <=> 3-Oxotetradecanoyl-CoA. (S)-3-Hydroxytetradecanoyl-CoA + NAD+ <=> 3-Oxotetradecanoyl-CoA + NADH (R04739, EC 1.1.1.35). Catalysed by 3-hydroxyacyl-CoA dehydrogenase / enoyl-CoA hydratase / 3-hydroxybutyryl-CoA epimerase: Amn_09080; 3-hydroxyacyl-CoA dehydrogenase: Amn_27920, Amn_pa02250.
8) 3-Oxotetradecanoyl-CoA <=> Lauroyl-CoA + Acetyl-CoA. Reaction R03858. No gene is listed for this step.
9) Lauroyl-CoA <=> 2-trans-Dodecenoyl-CoA. Lauroyl-CoA + FAD <=> 2-trans-Dodecenoyl-CoA + FADH2 (R03857, EC 1.3.8.7, 1.3.8.8, 1.3.99.-). Catalysed by acyl-CoA dehydrogenase: Amn_27950, Amn_44490, Amn_pa02280; long-chain-acyl-CoA dehydrogenase: Amn_09060; acyl-CoA dehydrogenase: Amn_pb00390.
10) 2-trans-Dodecenoyl-CoA <=> (S)-3-Hydroxydodecanoyl-CoA. (S)-3-Hydroxydodecanoyl-CoA <=> 2-trans-Dodecenoyl-CoA + H2O (R04170, EC 4.2.1.17). Catalysed by enoyl-CoA hydratase: Amn_07290; 3-hydroxyacyl-CoA dehydrogenase / enoyl-CoA hydratase / 3-hydroxybutyryl-CoA epimerase: Amn_09080.
11) (S)-3-Hydroxydodecanoyl-CoA <=> 3-Oxododecanoyl-CoA. (S)-3-Hydroxydodecanoyl-CoA + NAD+ <=> 3-Oxododecanoyl-CoA + NADH + H+ (R04741, EC 1.1.1.35). Catalysed by 3-hydroxyacyl-CoA dehydrogenase / enoyl-CoA hydratase / 3-hydroxybutyryl-CoA epimerase: Amn_09080; 3-hydroxyacyl-CoA dehydrogenase: Amn_27920, Amn_pa02250.
12) 3-Oxododecanoyl-CoA <=> Decanoyl-CoA + Acetyl-CoA. Reaction R04742. No gene is listed for this step.
13) Decanoyl-CoA <=> trans-Dec-2-enoyl-CoA. Decanoyl-CoA + FAD <=> trans-Dec-2-enoyl-CoA + FADH2 (R04754, EC 1.3.8.7, 1.3.8.8, 1.3.99.-). Catalysed by acyl-CoA dehydrogenase: Amn_27950, Amn_44490, Amn_pa02280; long-chain-acyl-CoA dehydrogenase: Amn_09060; acyl-CoA dehydrogenase: Amn_pb00390.
14) trans-Dec-2-enoyl-CoA <=> (S)-Hydroxydecanoyl-CoA. (S)-Hydroxydecanoyl-CoA <=> trans-Dec-2-enoyl-CoA + H2O (R04744, EC 4.2.1.17). Catalysed by enoyl-CoA hydratase: Amn_07290; 3-hydroxyacyl-CoA dehydrogenase / enoyl-CoA hydratase / 3-hydroxybutyryl-CoA epimerase: Amn_09080.
15) (S)-Hydroxydecanoyl-CoA <=> 3-Oxodecanoyl-CoA. (S)-Hydroxydecanoyl-CoA + NAD+ <=> 3-Oxodecanoyl-CoA + NADH + H+ (R04743, EC 1.1.1.35). Catalysed by 3-hydroxyacyl-CoA dehydrogenase: Amn_27920, Amn_pa02250.
16) 3-Oxodecanoyl-CoA <=> Octanoyl-CoA + Acetyl-CoA. Reaction R03778. No gene is listed for this step.
17) Octanoyl-CoA <=> trans-Oct-2-enoyl-CoA. Octanoyl-CoA + FAD <=> trans-Oct-2-enoyl-CoA + FADH2 (R03777, EC 1.3.8.7, 1.3.8.8, 1.3.99.-). Catalysed by acyl-CoA dehydrogenase: Amn_27950, Amn_44490, Amn_pa02280; long-chain-acyl-CoA dehydrogenase: Amn_09060; acyl-CoA dehydrogenase: Amn_pb00390.
18) trans-Oct-2-enoyl-CoA <=> (S)-3-Hydroxyoctanoyl-CoA. (S)-3-Hydroxyoctanoyl-CoA <=> trans-Oct-2-enoyl-CoA + H2O (R04746, EC 4.2.1.17). Catalysed by enoyl-CoA hydratase: Amn_07290; 3-hydroxyacyl-CoA dehydrogenase / enoyl-CoA hydratase / 3-hydroxybutyryl-CoA epimerase: Amn_09080.
19) (S)-3-Hydroxyoctanoyl-CoA <=> 3-Oxooctanoyl-CoA. (S)-3-Hydroxyoctanoyl-CoA + NAD+ <=> 3-Oxooctanoyl-CoA + NADH + H+ (R04745, EC 1.1.1.35). Catalysed by 3-hydroxyacyl-CoA dehydrogenase / enoyl-CoA hydratase / 3-hydroxybutyryl-CoA epimerase: Amn_09080; 3-hydroxyacyl-CoA dehydrogenase: Amn_27920, Amn_pa02250.
20) 3-Oxooctanoyl-CoA <=> Hexanoyl-CoA + Acetyl-CoA. Reaction R04747. No gene is listed for this step.
21) Hexanoyl-CoA <=> trans-Hex-2-enoyl-CoA. Hexanoyl-CoA + FAD <=> trans-Hex-2-enoyl-CoA + FADH2 (R04751, EC 1.3.8.1, 1.3.8.7, 1.3.8.8, 1.3.99.-). Catalysed by butyryl-CoA dehydrogenase: Amn_pb02470; acyl-CoA dehydrogenase: Amn_27950, Amn_44490, Amn_pa02280; long-chain-acyl-CoA dehydrogenase: Amn_09060; acyl-CoA dehydrogenase: Amn_pb00390.
22) trans-Hex-2-enoyl-CoA <=> (S)-Hydroxyhexanoyl-CoA. (S)-Hydroxyhexanoyl-CoA <=> trans-Hex-2-enoyl-CoA + H2O (R04749, EC 4.2.1.17). Catalysed by enoyl-CoA hydratase: Amn_07290; 3-hydroxyacyl-CoA dehydrogenase / enoyl-CoA hydratase / 3-hydroxybutyryl-CoA epimerase: Amn_09080.
23) (S)-Hydroxyhexanoyl-CoA <=> 3-Oxohexanoyl-CoA. (S)-Hydroxyhexanoyl-CoA + NAD+ <=> 3-Oxohexanoyl-CoA + NADH + H+ (R04748, EC 1.1.1.35). Catalysed by 3-hydroxyacyl-CoA dehydrogenase / enoyl-CoA hydratase / 3-hydroxybutyryl-CoA epimerase: Amn_09080; 3-hydroxyacyl-CoA dehydrogenase: Amn_27920, Amn_pa02250.
24) 3-Oxohexanoyl-CoA <=> Butanoyl-CoA + Acetyl-CoA. Acetyl-CoA + Butanoyl-CoA <=> CoA + 3-Oxohexanoyl-CoA (R01177, EC 2.3.1.9). Catalysed by acetyl-CoA C-acetyltransferase: Amn_09070, Amn_17200, Amn_27700, Amn_27980, Amn_48450, Amn_49870, Amn_pb02530.
25) Butanoyl-CoA <=> Crotonoyl-CoA. Butanoyl-CoA + FAD <=> FADH2 + Crotonoyl-CoA (R01175, EC 1.3.8.1, 1.3.8.7, 1.3.99.-). Catalysed by butyryl-CoA dehydrogenase: Amn_pb02470; acyl-CoA dehydrogenase: Amn_27950, Amn_44490, Amn_pa02280; acyl-CoA dehydrogenase: Amn_pb00390.
26) Crotonoyl-CoA <=> (S)-3-Hydroxybutanoyl-CoA. (S)-3-Hydroxybutanoyl-CoA <=> Crotonoyl-CoA + H2O (R03026, EC 4.2.1.150, 4.2.1.17). Catalysed by enoyl-CoA hydratase: Amn_07290; short-chain-enoyl-CoA hydratase: Amn_43450, Amn_pb02450; 3-hydroxyacyl-CoA dehydrogenase / enoyl-CoA hydratase / 3-hydroxybutyryl-CoA epimerase: Amn_09080.
27) (S)-3-Hydroxybutanoyl-CoA <=> Acetoacetyl-CoA. (S)-3-Hydroxybutanoyl-CoA + NAD+ <=> Acetoacetyl-CoA + NADH + H+ (R01975, EC 1.1.1.35). Catalysed by 3-hydroxyacyl-CoA dehydrogenase / enoyl-CoA hydratase / 3-hydroxybutyryl-CoA epimerase: Amn_09080; 3-hydroxyacyl-CoA dehydrogenase: Amn_27920, Amn_pa02250.
28) Acetoacetyl-CoA <=> Acetyl-CoA. 2 Acetyl-CoA <=> CoA + Acetoacetyl-CoA (R00238, EC 2.3.1.9). Catalysed by acetyl-CoA C-acetyltransferase: Amn_09070, Amn_17200, Amn_27700, Amn_27980, Amn_48450, Amn_49870, Amn_pb02530.

[Citrate cycle (TCA cycle, Krebs cycle) (module M00009, complete in this genome)]
1) Acetyl-CoA + Oxaloacetate <=> Citrate. Citrate + CoA <=> Acetyl-CoA + H2O + Oxaloacetate (R00351, EC 2.3.3.1). Catalysed by citrate synthase: Amn_26410, Amn_38560, Amn_38570.
2) Citrate <=> Isocitrate. Citrate <=> cis-Aconitate + H2O (R01325, EC 4.2.1.3). Catalysed by aconitate hydratase: Amn_52620. Then: Isocitrate <=> cis-Aconitate + H2O (R01900, EC 4.2.1.3). Catalysed by aconitate hydratase: Amn_52620. Alternatively: Citrate <=> Isocitrate (R01324, EC 4.2.1.3). Catalysed by aconitate hydratase: Amn_52620.
3) Isocitrate <=> 2-Oxoglutarate. Isocitrate + NADP+ <=> Oxalosuccinate + NADPH + H+ (R01899, EC 1.1.1.42). Catalysed by isocitrate dehydrogenase: Amn_25300. Then: Oxalosuccinate <=> 2-Oxoglutarate + CO2 (R00268, EC 1.1.1.42). Catalysed by isocitrate dehydrogenase: Amn_25300. Alternatively: Isocitrate + NADP+ <=> 2-Oxoglutarate + CO2 + NADPH + H+ (R00267, EC 1.1.1.42). Catalysed by isocitrate dehydrogenase: Amn_25300.
4) 2-Oxoglutarate + Enzyme N6-(lipoyl)lysine => [Dihydrolipoyllysine-residue succinyltransferase] S-succinyldihydrolipoyllysine. 2-Oxoglutarate + Thiamin diphosphate <=> 3-Carboxy-1-hydroxypropyl-ThPP + CO2 (R00621, EC 1.2.4.2). Catalysed by 2-oxoglutarate dehydrogenase E1 component: Amn_52570. Then: 3-Carboxy-1-hydroxypropyl-ThPP + Enzyme N6-(lipoyl)lysine <=> [Dihydrolipoyllysine-residue succinyltransferase] S-succinyldihydrolipoyllysine + Thiamin diphosphate (R03316, EC 1.2.4.2). Catalysed by 2-oxoglutarate dehydrogenase E1 component: Amn_52570. Alternatively: 2-Oxoglutarate + Enzyme N6-(lipoyl)lysine <=> [Dihydrolipoyllysine-residue succinyltransferase] S-succinyldihydrolipoyllysine + CO2 (R01700, EC 1.2.4.2). Catalysed by 2-oxoglutarate dehydrogenase E1 component: Amn_52570.
5) [Dihydrolipoyllysine-residue succinyltransferase] S-succinyldihydrolipoyllysine => Succinyl-CoA + Enzyme N6-(dihydrolipoyl)lysine. Succinyl-CoA + Enzyme N6-(dihydrolipoyl)lysine <=> CoA + [Dihydrolipoyllysine-residue succinyltransferase] S-succinyldihydrolipoyllysine (R02570, EC 2.3.1.61). Catalysed by 2-oxoglutarate dehydrogenase E2 component (dihydrolipoamide succinyltransferase): Amn_52560.
6) Enzyme N6-(dihydrolipoyl)lysine <=> Enzyme N6-(lipoyl)lysine. Enzyme N6-(dihydrolipoyl)lysine + NAD+ <=> Enzyme N6-(lipoyl)lysine + NADH + H+ (R07618, EC 1.8.1.4). Catalysed by dihydrolipoyl dehydrogenase: Amn_26660, Amn_38150, Amn_46680, Amn_52500, Amn_pb00710.
Alternative to steps 4-5: 2-Oxoglutarate <=> Succinyl-CoA. 2 Reduced ferredoxin + Succinyl-CoA + CO2 + 2 H+ <=> 2 Oxidized ferredoxin + 2-Oxoglutarate + CoA (R01197, EC 1.2.7.11, 1.2.7.3). Catalysed by 2-oxoglutarate/2-oxoacid ferredoxin oxidoreductase subunit alpha: Amn_pa03770; 2-oxoglutarate/2-oxoacid ferredoxin oxidoreductase subunit beta: Amn_pa03760; 2-oxoglutarate ferredoxin oxidoreductase subunit delta: Amn_pa03780; 2-oxoglutarate ferredoxin oxidoreductase subunit gamma: Amn_pa03790.
7) Succinyl-CoA <=> Succinate. ATP + Succinate + CoA <=> ADP + Orthophosphate + Succinyl-CoA (R00405, EC 6.2.1.5). Catalysed by succinyl-CoA synthetase alpha subunit: Amn_52580; succinyl-CoA synthetase beta subunit: Amn_52590.
8) Succinate <=> Fumarate. Quinone + Succinate <=> Hydroquinone + Fumarate (R02164, EC 1.3.5.1). Catalysed by succinate dehydrogenase flavoprotein subunit: Amn_52250; succinate dehydrogenase iron-sulfur subunit: Amn_52220; succinate dehydrogenase cytochrome b subunit: Amn_52270; succinate dehydrogenase membrane anchor subunit: Amn_52260.
9) Fumarate <=> (S)-Malate. (S)-Malate <=> Fumarate + H2O (R01082, EC 4.2.1.2). Catalysed by fumarate hydratase, class I: Amn_11530; fumarate hydratase, class II: Amn_22070.
10) (S)-Malate <=> Oxaloacetate. (S)-Malate + NAD+ <=> Oxaloacetate + NADH + H+ (R00342, EC 1.1.1.37). Catalysed by malate dehydrogenase: Amn_52600.

[Pentose phosphate pathway (Pentose phosphate cycle) (module M00004, complete in this genome)]
1) beta-D-Glucose 6-phosphate <=> D-Glucono-1,5-lactone 6-phosphate. beta-D-Glucose 6-phosphate + NADP+ <=> D-Glucono-1,5-lactone 6-phosphate + NADPH + H+ (R02736, EC 1.1.1.363, 1.1.1.49). Catalysed by glucose-6-phosphate 1-dehydrogenase: Amn_14010. Alternatively: beta-D-Glucose 6-phosphate + NAD+ <=> D-Glucono-1,5-lactone 6-phosphate + NADH + H+ (R10907, EC 1.1.1.363). Catalysed by glucose-6-phosphate 1-dehydrogenase: Amn_14010.
2) D-Glucono-1,5-lactone 6-phosphate <=> 6-Phospho-D-gluconate. D-Glucono-1,5-lactone 6-phosphate + H2O <=> 6-Phospho-D-gluconate (R02035, EC 3.1.1.31). Catalysed by 6-phosphogluconolactonase: Amn_14000.
3) 6-Phospho-D-gluconate <=> D-Ribulose 5-phosphate. 6-Phospho-D-gluconate + NADP+ <=> D-Ribulose 5-phosphate + CO2 + NADPH + H+ (R01528, EC 1.1.1.44). Catalysed by 6-phosphogluconate dehydrogenase: Amn_04420. Alternatively: 6-Phospho-D-gluconate + NAD+ <=> D-Ribulose 5-phosphate + CO2 + NADH + H+ (R10221, EC 1.1.1.343). Catalysed by 6-phosphogluconate dehydrogenase: Amn_04420.
4) D-Ribulose 5-phosphate <=> D-Xylulose 5-phosphate (R01529, EC 5.1.3.1). Catalysed by ribulose-phosphate 3-epimerase: Amn_03210.
5) From the product of step 3: D-Ribulose 5-phosphate <=> D-Ribose 5-phosphate. D-Ribose 5-phosphate <=> D-Ribulose 5-phosphate (R01056, EC 5.3.1.6). Catalysed by ribose 5-phosphate isomerase A: Amn_32880.
6) D-Ribose 5-phosphate + D-Xylulose 5-phosphate <=> Sedoheptulose 7-phosphate + D-Glyceraldehyde 3-phosphate. Sedoheptulose 7-phosphate + D-Glyceraldehyde 3-phosphate <=> D-Ribose 5-phosphate + D-Xylulose 5-phosphate (R01641, EC 2.2.1.1). Catalysed by transketolase: Amn_12540, Amn_47880.
7) Sedoheptulose 7-phosphate + D-Glyceraldehyde 3-phosphate <=> D-Erythrose 4-phosphate + D-Fructose 6-phosphate (R08575, EC 2.2.1.2). Catalysed by transaldolase: Amn_50680.
8) D-Erythrose 4-phosphate + D-Xylulose 5-phosphate <=> D-Fructose 6-phosphate + D-Glyceraldehyde 3-phosphate. D-Fructose 6-phosphate + D-Glyceraldehyde 3-phosphate <=> D-Erythrose 4-phosphate + D-Xylulose 5-phosphate (R01067, EC 2.2.1.1). Catalysed by transketolase: Amn_12540, Amn_47880.
9) D-Fructose 6-phosphate <=> alpha-D-Glucose 6-phosphate. alpha-D-Glucose 6-phosphate <=> D-Fructose 6-phosphate (R13199, EC 5.3.1.9). Catalysed by glucose-6-phosphate isomerase: Amn_08490.
10) alpha-D-Glucose 6-phosphate <=> beta-D-Glucose 6-phosphate (R02739, EC 5.3.1.9). Catalysed by glucose-6-phosphate isomerase: Amn_08490.

[Valine/isoleucine biosynthesis, pyruvate => valine / 2-oxobutanoate => isoleucine (module M00019, complete in this genome)]
1) Pyruvate <=> (S)-2-Acetolactate. (S)-2-Acetolactate + CO2 <=> 2 Pyruvate (R00226, EC 2.2.1.6). Catalysed by acetolactate synthase I/II/III large subunit: Amn_01220, Amn_35660, Amn_36760, Amn_45260, Amn_pa01560; acetolactate synthase I/III small subunit: Amn_35650.
2) (S)-2-Acetolactate <=> 3-Hydroxy-3-methyl-2-oxobutanoic acid (R05071, EC 1.1.1.86). Catalysed by ketol-acid reductoisomerase: Amn_35410.
3) 3-Hydroxy-3-methyl-2-oxobutanoic acid => (R)-2,3-Dihydroxy-3-methylbutanoate. (R)-2,3-Dihydroxy-3-methylbutanoate + NADP+ <=> 3-Hydroxy-3-methyl-2-oxobutanoic acid + NADPH + H+ (R04440, EC 1.1.1.86). Catalysed by ketol-acid reductoisomerase: Amn_35410.
Alternative to steps 2-3: (S)-2-Acetolactate => (R)-2,3-Dihydroxy-3-methylbutanoate. (R)-2,3-Dihydroxy-3-methylbutanoate + NADP+ <=> (S)-2-Acetolactate + NADPH + H+ (R04439, EC 1.1.1.86). Catalysed by ketol-acid reductoisomerase: Amn_35410.
4) (R)-2,3-Dihydroxy-3-methylbutanoate <=> 3-Methyl-2-oxobutanoic acid. (R)-2,3-Dihydroxy-3-methylbutanoate <=> 3-Methyl-2-oxobutanoic acid + H2O (R04441, EC 4.2.1.9). Catalysed by dihydroxy-acid dehydratase: Amn_02430.
5) 3-Methyl-2-oxobutanoic acid <=> L-Valine. L-Valine + 2-Oxoglutarate <=> 3-Methyl-2-oxobutanoic acid + L-Glutamate (R01214, EC 2.6.1.42). Catalysed by branched-chain amino acid aminotransferase: Amn_17310, Amn_40010.
6) New starting compound: 2-Oxobutanoate <=> (S)-2-Aceto-2-hydroxybutanoate. Pyruvate + 2-Oxobutanoate <=> (S)-2-Aceto-2-hydroxybutanoate + CO2 (R08648, EC 2.2.1.6). Catalysed by acetolactate synthase I/II/III large subunit: Amn_01220, Amn_35660, Amn_36760, Amn_45260, Amn_pa01560; acetolactate synthase I/III small subunit: Amn_35650.
7) (S)-2-Aceto-2-hydroxybutanoate <=> (R)-3-Hydroxy-3-methyl-2-oxopentanoate (R05069, EC 1.1.1.86). Catalysed by ketol-acid reductoisomerase: Amn_35410.
8) (R)-3-Hydroxy-3-methyl-2-oxopentanoate => (R)-2,3-Dihydroxy-3-methylpentanoate. (R)-2,3-Dihydroxy-3-methylpentanoate + NADP+ <=> (R)-3-Hydroxy-3-methyl-2-oxopentanoate + NADPH + H+ (R05068, EC 1.1.1.86). Catalysed by ketol-acid reductoisomerase: Amn_35410.
9) (R)-2,3-Dihydroxy-3-methylpentanoate <=> (S)-3-Methyl-2-oxopentanoic acid. (R)-2,3-Dihydroxy-3-methylpentanoate <=> (S)-3-Methyl-2-oxopentanoic acid + H2O (R05070, EC 4.2.1.9). Catalysed by dihydroxy-acid dehydratase: Amn_02430.
10) (S)-3-Methyl-2-oxopentanoic acid <=> L-Isoleucine. L-Isoleucine + 2-Oxoglutarate <=> (S)-3-Methyl-2-oxopentanoic acid + L-Glutamate (R02199, EC 2.6.1.42). Catalysed by branched-chain amino acid aminotransferase: Amn_17310, Amn_40010.

[De novo purine biosynthesis, PRPP + glutamine => IMP (module M00048, complete in this genome)]
1) 5-Phospho-alpha-D-ribose 1-diphosphate + L-Glutamine <=> 5-Phosphoribosylamine. 5-Phosphoribosylamine + Diphosphate + L-Glutamate <=> L-Glutamine + 5-Phospho-alpha-D-ribose 1-diphosphate + H2O (R01072, EC 2.4.2.14). Catalysed by amidophosphoribosyltransferase: Amn_19270.
2) 5-Phosphoribosylamine <=> 5'-Phosphoribosylglycinamide. ATP + 5-Phosphoribosylamine + Glycine <=> ADP + Orthophosphate + 5'-Phosphoribosylglycinamide (R04144, EC 6.3.4.13). Catalysed by phosphoribosylamine---glycine ligase: Amn_15860.
3) 5'-Phosphoribosylglycinamide <=> 5'-Phosphoribosyl-N-formylglycinamide. 10-Formyltetrahydrofolate + 5'-Phosphoribosylglycinamide <=> Tetrahydrofolate + 5'-Phosphoribosyl-N-formylglycinamide (R04325, EC 2.1.2.2). Catalysed by phosphoribosylglycinamide formyltransferase 1: Amn_20100.
4) 5'-Phosphoribosyl-N-formylglycinamide <=> 2-(Formamido)-N1-(5'-phosphoribosyl)acetamidine. ATP + 5'-Phosphoribosyl-N-formylglycinamide + L-Glutamine + H2O <=> ADP + Orthophosphate + 2-(Formamido)-N1-(5'-phosphoribosyl)acetamidine + L-Glutamate (R04463, EC 6.3.5.3). Catalysed by phosphoribosylformylglycinamidine synthase subunit PurS: Amn_25500; phosphoribosylformylglycinamidine synthase subunit PurQ / glutaminase: Amn_25490; phosphoribosylformylglycinamidine synthase subunit PurL: Amn_25450.
5) 2-(Formamido)-N1-(5'-phosphoribosyl)acetamidine <=> Aminoimidazole ribotide. ATP + 2-(Formamido)-N1-(5'-phosphoribosyl)acetamidine <=> ADP + Orthophosphate + Aminoimidazole ribotide (R04208, EC 6.3.3.1). Catalysed by phosphoribosylformylglycinamidine cyclo-ligase: Amn_20110.
6) Aminoimidazole ribotide <=> 5-Carboxyamino-1-(5-phospho-D-ribosyl)imidazole. ATP + Aminoimidazole ribotide + HCO3- <=> ADP + Orthophosphate + 5-Carboxyamino-1-(5-phospho-D-ribosyl)imidazole (R07404, EC 6.3.4.18). Catalysed by 5-(carboxyamino)imidazole ribonucleotide synthase: Amn_48700.
7) 5-Carboxyamino-1-(5-phospho-D-ribosyl)imidazole <=> 1-(5-Phospho-D-ribosyl)-5-amino-4-imidazolecarboxylate (R07405, EC 5.4.99.18). Catalysed by 5-(carboxyamino)imidazole ribonucleotide mutase: Amn_48690.
8) 1-(5-Phospho-D-ribosyl)-5-amino-4-imidazolecarboxylate <=> 1-(5'-Phosphoribosyl)-5-amino-4-(N-succinocarboxamide)-imidazole. ATP + 1-(5-Phospho-D-ribosyl)-5-amino-4-imidazolecarboxylate + L-Aspartate <=> ADP + Orthophosphate + 1-(5'-Phosphoribosyl)-5-amino-4-(N-succinocarboxamide)-imidazole (R04591, EC 6.3.2.6). Catalysed by phosphoribosylaminoimidazole-succinocarboxamide synthase: Amn_25510, Amn_pc00440.
9) 1-(5'-Phosphoribosyl)-5-amino-4-(N-succinocarboxamide)-imidazole <=> 1-(5'-Phosphoribosyl)-5-amino-4-imidazolecarboxamide. 1-(5'-Phosphoribosyl)-5-amino-4-(N-succinocarboxamide)-imidazole <=> Fumarate + 1-(5'-Phosphoribosyl)-5-amino-4-imidazolecarboxamide (R04559, EC 4.3.2.2). Catalysed by adenylosuccinate lyase: Amn_32800.
10) 1-(5'-Phosphoribosyl)-5-amino-4-imidazolecarboxamide <=> 1-(5'-Phosphoribosyl)-5-formamido-4-imidazolecarboxamide. 10-Formyltetrahydrofolate + 1-(5'-Phosphoribosyl)-5-amino-4-imidazolecarboxamide <=> Tetrahydrofolate + 1-(5'-Phosphoribosyl)-5-formamido-4-imidazolecarboxamide (R04560, EC 2.1.2.3). Catalysed by phosphoribosylaminoimidazolecarboxamide formyltransferase / IMP cyclohydrolase: Amn_50890, Amn_pc00450.
11) 1-(5'-Phosphoribosyl)-5-formamido-4-imidazolecarboxamide <=> IMP. IMP + H2O <=> 1-(5'-Phosphoribosyl)-5-formamido-4-imidazolecarboxamide (R01127, EC 3.5.4.10). Catalysed by phosphoribosylaminoimidazolecarboxamide formyltransferase / IMP cyclohydrolase: Amn_50890, Amn_pc00450.

[Cobalamin biosynthesis, aerobic, uroporphyrinogen III => precorrin 2 => cobyrinate a,c-diamide (module M00925, complete in this genome)]
1) Uroporphyrinogen III <=> Precorrin 2. 2 S-Adenosyl-L-methionine + Uroporphyrinogen III <=> 2 S-Adenosyl-L-homocysteine + Precorrin 2 (R03194, EC 2.1.1.107). Catalysed by uroporphyrin-III C-methyltransferase / precorrin-2 dehydrogenase / sirohydrochlorin ferrochelatase: Amn_04720; uroporphyrin-III C-methyltransferase: Amn_35180.
2) Precorrin 2 <=> Precorrin 3A. S-Adenosyl-L-methionine + Precorrin 2 <=> S-Adenosyl-L-homocysteine + Precorrin 3A + H+ (R03948, EC 2.1.1.130). Catalysed by precorrin-2/cobalt-factor-2 C20-methyltransferase: Amn_35110.
3) Precorrin 3A <=> Precorrin 3B. Precorrin 3A + Oxygen + NADH + H+ <=> Precorrin 3B + NAD+ + H2O (R05217, EC 1.14.13.83). Catalysed by precorrin-3B synthase: Amn_35090.
4) Precorrin 3B <=> Precorrin 4. S-Adenosyl-L-methionine + Precorrin 3B <=> S-Adenosyl-L-homocysteine + Precorrin 4 (R05180, EC 2.1.1.131). Catalysed by precorrin-3B C17-methyltransferase / cobalt-factor III methyltransferase: Amn_35120.
5) Precorrin 4 <=> Precorrin 5. S-Adenosyl-L-methionine + Precorrin 4 <=> S-Adenosyl-L-homocysteine + Precorrin 5 (R05181, EC 2.1.1.133). Catalysed by precorrin-4/cobalt-precorrin-4 C11-methyltransferase: Amn_35160.
6) Precorrin 5 <=> Precorrin 6X. Precorrin 6X + Acetate + S-Adenosyl-L-homocysteine <=> Precorrin 5 + S-Adenosyl-L-methionine + H2O (R05219, EC 2.1.1.152). Catalysed by precorrin-6A synthase: Amn_05560.
7) Precorrin 6X <=> Precorrin 6Y. Precorrin 6Y + NADP+ <=> Precorrin 6X + NADPH + H+ (R05150, EC 1.3.1.54). Catalysed by precorrin-6A/cobalt-precorrin-6A reductase: Amn_35130.
